# Lysine degradation - Zymomonas mobilis subsp. mobilis NCIMB 11163
KEGG pathway zmn00310
Organism: Zymomonas mobilis subsp. mobilis NCIMB 11163 (Prokaryotes > Bacteria > Alphaproteobacteria > Zymomonas)
Genes are placed on KEGG's reference pathway by orthology. The organism may not use every step.
Class: Metabolism > Amino acid metabolism

Reactions
5-Oxopentanoate <=> Glutarate. 5-Oxopentanoate + NAD+ + H2O <=> Glutarate + NADH + H+ (R02401, EC 1.2.1.20). Catalysed by succinate-semialdehyde dehydrogenase / glutarate-semialdehyde dehydrogenase: Za10_1470.
Delta1-Piperideine-2-carboxylate => L-Pipecolate. L-Pipecolate + NADP+ <=> Delta1-Piperideine-2-carboxylate + NADPH + H+ (R02203, EC 1.5.1.1). Catalysed by 1-piperideine-2-carboxylate/1-pyrroline-2-carboxylate reductase [NAD(P)H]: Za10_1195.
Enzyme N6-(dihydrolipoyl)lysine => Enzyme N6-(lipoyl)lysine. Enzyme N6-(dihydrolipoyl)lysine + NAD+ <=> Enzyme N6-(lipoyl)lysine + NADH + H+ (R07618, EC 1.8.1.4). Catalysed by dihydrolipoyl dehydrogenase: Za10_0743.
Delta1-Piperideine-2-carboxylate => L-Pipecolate. L-Pipecolate + NAD+ <=> Delta1-Piperideine-2-carboxylate + NADH + H+ (R02201, EC 1.5.1.1). Catalysed by 1-piperideine-2-carboxylate/1-pyrroline-2-carboxylate reductase [NAD(P)H]: Za10_1195.
